A KEGG organism pathway
Organism: Corynebacterium ulcerans 210931 (Prokaryotes > Bacteria > Actinomycetota > Corynebacterium)
Projected from a reference pathway through KEGG orthologs, so not all of it need apply to this organism.

Reaction sequence 1 (genes listed for only part of it):
(1) Sulfur-carrier protein => Adenylyl-[sulfur-carrier protein]. Reaction R07459. No gene is listed for this step.
(2) Adenylyl-[sulfur-carrier protein] => Thiocarboxy-[sulfur-carrier protein]. Reaction R07461. No gene is listed for this step.
(3) New starting compound: Glycine => Iminoglycine. Glycine + Oxygen <=> Iminoglycine + Hydrogen peroxide (R07463, EC 1.4.3.19). Catalysed by glycine oxidase: thiO (Cul210931_1386).
(4) 1-Deoxy-D-xylulose 5-phosphate + Iminoglycine + Thiocarboxy-[sulfur-carrier protein] => 2-[(2R,5Z)-2-Carboxy-4-methylthiazol-5(2H)-ylidene]ethyl phosphate. 1-Deoxy-D-xylulose 5-phosphate + Iminoglycine + Thiocarboxy-[sulfur-carrier protein] <=> 2-[(2R,5Z)-2-Carboxy-4-methylthiazol-5(2H)-ylidene]ethyl phosphate + Sulfur-carrier protein + 2 H2O (R10247, EC 2.8.1.10). Catalysed by thiazole synthase: thiG (Cul210931_1388).
(5) 2-[(2R,5Z)-2-Carboxy-4-methylthiazol-5(2H)-ylidene]ethyl phosphate => 2-(2-Carboxy-4-methylthiazol-5-yl)ethyl phosphate. Reaction R09977. No gene is listed for this step.
(6) New starting compound: Aminoimidazole ribotide => 4-Amino-2-methyl-5-(phosphooxymethyl)pyrimidine. Aminoimidazole ribotide + S-Adenosyl-L-methionine <=> 4-Amino-2-methyl-5-(phosphooxymethyl)pyrimidine + 5'-Deoxyadenosine + L-Methionine + Formate + CO (R03472, EC 4.1.99.17). Catalysed by phosphomethylpyrimidine synthase: thiC (Cul210931_1384).
(7) 4-Amino-2-methyl-5-(phosphooxymethyl)pyrimidine => 4-Amino-5-hydroxymethyl-2-methylpyrimidine diphosphate. ATP + 4-Amino-2-methyl-5-(phosphooxymethyl)pyrimidine <=> ADP + 4-Amino-5-hydroxymethyl-2-methylpyrimidine diphosphate (R04509, EC 2.7.4.7). Catalysed by hydroxymethylpyrimidine/phosphomethylpyrimidine kinase: thiD (Cul210931_1390).
(8) 4-Amino-5-hydroxymethyl-2-methylpyrimidine diphosphate + 2-(2-Carboxy-4-methylthiazol-5-yl)ethyl phosphate => Thiamin monophosphate. 4-Amino-5-hydroxymethyl-2-methylpyrimidine diphosphate + 2-(2-Carboxy-4-methylthiazol-5-yl)ethyl phosphate <=> Thiamin monophosphate + Diphosphate + CO2 (R10712, EC 2.5.1.3). Catalysed by thiamine-phosphate pyrophosphorylase: thiE (Cul210931_1385).
(9) Thiamin monophosphate => Thiamin diphosphate. ATP + Thiamin monophosphate <=> ADP + Thiamin diphosphate (R00617, EC 2.7.4.16). Catalysed by thiamine-monophosphate kinase: thiL (Cul210931_0977).

Reaction sequence 2 (genes listed for only part of it):
(1) 5-(2-Hydroxyethyl)-4-methylthiazole => 4-Methyl-5-(2-phosphooxyethyl)thiazole. Reaction R04448. No gene is listed for this step.
(2) New starting compound: 4-Amino-5-hydroxymethyl-2-methylpyrimidine => 4-Amino-2-methyl-5-(phosphooxymethyl)pyrimidine. ATP + 4-Amino-5-hydroxymethyl-2-methylpyrimidine <=> ADP + 4-Amino-2-methyl-5-(phosphooxymethyl)pyrimidine (R03471, EC 2.7.1.49). Catalysed by hydroxymethylpyrimidine/phosphomethylpyrimidine kinase: thiD.
(3) 4-Amino-2-methyl-5-(phosphooxymethyl)pyrimidine => 4-Amino-5-hydroxymethyl-2-methylpyrimidine diphosphate. Reaction R04509 (thiD), as in step 7 of reaction sequence 1.
(4) 4-Amino-5-hydroxymethyl-2-methylpyrimidine diphosphate + 4-Methyl-5-(2-phosphooxyethyl)thiazole => Thiamin monophosphate. 4-Amino-5-hydroxymethyl-2-methylpyrimidine diphosphate + 4-Methyl-5-(2-phosphooxyethyl)thiazole <=> Diphosphate + Thiamin monophosphate (R03223, EC 2.5.1.3). Catalysed by thiamine-phosphate pyrophosphorylase: thiE.

Further reactions:
- Thiamin monophosphate => Thiamine. Thiamin monophosphate + H2O <=> Thiamine + Orthophosphate (R02135, EC 3.1.3.100). Catalysed by ribosome biogenesis GTPase / thiamine phosphate phosphatase: rsgA (Cul210931_0583).
- Thiamin diphosphate => Thiamin monophosphate. Thiamin diphosphate + H2O <=> Thiamin monophosphate + Orthophosphate (R00615, EC 3.6.1.-). Catalysed by ribosome biogenesis GTPase / thiamine phosphate phosphatase: rsgA.
- Thiamin diphosphate => Thiamin triphosphate. Thiamin diphosphate + ADP <=> Thiamin triphosphate + AMP (R11319, EC 2.7.4.3). Catalysed by adenylate kinase: adk (Cul210931_0438).
- D-Glyceraldehyde 3-phosphate + Pyruvate => 1-Deoxy-D-xylulose 5-phosphate. Pyruvate + D-Glyceraldehyde 3-phosphate <=> 1-Deoxy-D-xylulose 5-phosphate + CO2 (R05636, EC 2.2.1.7). Catalysed by 1-deoxy-D-xylulose-5-phosphate synthase: dxs (Cul210931_1267).
- [Enzyme]-cysteine + L-Cysteine => [Enzyme]-S-sulfanylcysteine. [Enzyme]-cysteine + L-Cysteine <=> [Enzyme]-S-sulfanylcysteine + L-Alanine (R07460, EC 2.8.1.7). Catalysed by cysteine desulfurase: nifS (Cul210931_0913).

Name of this pathway: Thiamine metabolism - Corynebacterium ulcerans 210931
KEGG pathway cuq00730
Class: Metabolism > Metabolism of cofactors and vitamins
